Pathway: Purine metabolism - Natrarchaeobaculum sulfurireducens AArc1
KEGG pathway nan00230
Organism: Natrarchaeobaculum sulfurireducens AArc1 (Prokaryotes > Archaea > Methanobacteriota > Natrarchaeobaculum)
Genes are placed on KEGG's reference pathway by orthology. The organism may not use every step.
Class: Metabolism > Nucleotide metabolism

De novo purine biosynthesis, PRPP + glutamine => IMP (module M00048, complete in this genome)
1. 5-Phospho-alpha-D-ribose 1-diphosphate + L-Glutamine => 5-Phosphoribosylamine. 5-Phosphoribosylamine + Diphosphate + L-Glutamate <=> L-Glutamine + 5-Phospho-alpha-D-ribose 1-diphosphate + H2O (R01072, EC 2.4.2.14). Catalysed by amidophosphoribosyltransferase: AArc1_0647.
2. 5-Phosphoribosylamine => 5'-Phosphoribosylglycinamide. ATP + 5-Phosphoribosylamine + Glycine <=> ADP + Orthophosphate + 5'-Phosphoribosylglycinamide (R04144, EC 6.3.4.13). Catalysed by phosphoribosylamine---glycine ligase: AArc1_1960.
3. 5'-Phosphoribosylglycinamide => 5'-Phosphoribosyl-N-formylglycinamide. 10-Formyltetrahydrofolate + 5'-Phosphoribosylglycinamide <=> Tetrahydrofolate + 5'-Phosphoribosyl-N-formylglycinamide (R04325, EC 2.1.2.2). Catalysed by phosphoribosylglycinamide/phosphoribosylaminoimidazolecarboxamide formyltransferase: AArc1_2975.
4. 5'-Phosphoribosyl-N-formylglycinamide => 2-(Formamido)-N1-(5'-phosphoribosyl)acetamidine. ATP + 5'-Phosphoribosyl-N-formylglycinamide + L-Glutamine + H2O <=> ADP + Orthophosphate + 2-(Formamido)-N1-(5'-phosphoribosyl)acetamidine + L-Glutamate (R04463, EC 6.3.5.3). Catalysed by phosphoribosylformylglycinamidine synthase subunit PurS: AArc1_3314; phosphoribosylformylglycinamidine synthase subunit PurQ / glutaminase: AArc1_3315; phosphoribosylformylglycinamidine synthase subunit PurL: AArc1_1829.
5. 2-(Formamido)-N1-(5'-phosphoribosyl)acetamidine => Aminoimidazole ribotide. ATP + 2-(Formamido)-N1-(5'-phosphoribosyl)acetamidine <=> ADP + Orthophosphate + Aminoimidazole ribotide (R04208, EC 6.3.3.1). Catalysed by phosphoribosylformylglycinamidine cyclo-ligase: AArc1_1861.
6. Aminoimidazole ribotide => 5-Carboxyamino-1-(5-phospho-D-ribosyl)imidazole. ATP + Aminoimidazole ribotide + HCO3- <=> ADP + Orthophosphate + 5-Carboxyamino-1-(5-phospho-D-ribosyl)imidazole (R07404, EC 6.3.4.18). Catalysed by 5-(carboxyamino)imidazole ribonucleotide synthase: AArc1_2582.
7. 5-Carboxyamino-1-(5-phospho-D-ribosyl)imidazole <=> 1-(5-Phospho-D-ribosyl)-5-amino-4-imidazolecarboxylate (R07405, EC 5.4.99.18). Catalysed by 5-(carboxyamino)imidazole ribonucleotide mutase: AArc1_2583.
8. 1-(5-Phospho-D-ribosyl)-5-amino-4-imidazolecarboxylate <=> 1-(5'-Phosphoribosyl)-5-amino-4-(N-succinocarboxamide)-imidazole. ATP + 1-(5-Phospho-D-ribosyl)-5-amino-4-imidazolecarboxylate + L-Aspartate <=> ADP + Orthophosphate + 1-(5'-Phosphoribosyl)-5-amino-4-(N-succinocarboxamide)-imidazole (R04591, EC 6.3.2.6). Catalysed by phosphoribosylaminoimidazole-succinocarboxamide synthase: AArc1_3300.
9. 1-(5'-Phosphoribosyl)-5-amino-4-(N-succinocarboxamide)-imidazole <=> 1-(5'-Phosphoribosyl)-5-amino-4-imidazolecarboxamide. 1-(5'-Phosphoribosyl)-5-amino-4-(N-succinocarboxamide)-imidazole <=> Fumarate + 1-(5'-Phosphoribosyl)-5-amino-4-imidazolecarboxamide (R04559, EC 4.3.2.2). Catalysed by adenylosuccinate lyase: AArc1_2976.
10. 1-(5'-Phosphoribosyl)-5-amino-4-imidazolecarboxamide => 1-(5'-Phosphoribosyl)-5-formamido-4-imidazolecarboxamide. 10-Formyltetrahydrofolate + 1-(5'-Phosphoribosyl)-5-amino-4-imidazolecarboxamide <=> Tetrahydrofolate + 1-(5'-Phosphoribosyl)-5-formamido-4-imidazolecarboxamide (R04560, EC 2.1.2.3). Catalysed by phosphoribosylglycinamide/phosphoribosylaminoimidazolecarboxamide formyltransferase: AArc1_2975.
11. 1-(5'-Phosphoribosyl)-5-formamido-4-imidazolecarboxamide <=> IMP. IMP + H2O <=> 1-(5'-Phosphoribosyl)-5-formamido-4-imidazolecarboxamide (R01127, EC 3.5.4.10). Catalysed by IMP cyclohydrolase: AArc1_0032.

Adenine ribonucleotide biosynthesis, IMP => ADP,ATP (module M00049, complete in this genome)
1. IMP => N6-(1,2-Dicarboxyethyl)-AMP. GTP + IMP + L-Aspartate <=> GDP + Orthophosphate + N6-(1,2-Dicarboxyethyl)-AMP (R01135, EC 6.3.4.4). Catalysed by adenylosuccinate synthase: AArc1_1918.
2. N6-(1,2-Dicarboxyethyl)-AMP => AMP. N6-(1,2-Dicarboxyethyl)-AMP <=> Fumarate + AMP (R01083, EC 4.3.2.2). Catalysed by adenylosuccinate lyase: AArc1_2976.
3. AMP <=> ADP. ATP + AMP <=> 2 ADP (R00127, EC 2.7.4.3). Catalysed by adenylate kinase: AArc1_1315; adenylate kinase: AArc1_1440.
4. ADP <=> ATP. ATP + NDP <=> ADP + Nucleoside triphosphate (R00331, EC 2.7.4.6). Catalysed by nucleoside-diphosphate kinase: AArc1_1171.

Deoxyribonucleotide biosynthesis, ADP/GDP/CDP/UDP => dATP/dGTP/dCTP/dUTP (module M00053, complete in this genome)
1. ADP => dADP. dADP + Thioredoxin disulfide + H2O <=> Thioredoxin + ADP (R02017, EC 1.17.4.1). Catalysed by ribonucleoside-diphosphate reductase alpha chain: AArc1_0880, AArc1_1689; ribonucleoside-diphosphate reductase beta chain: AArc1_0879, AArc1_0969.
2. dADP <=> dATP. ATP + dADP <=> ADP + dATP (R01137, EC 2.7.4.6). Catalysed by nucleoside-diphosphate kinase: AArc1_1171.
3. New starting compound: GDP => dGDP. dGDP + Thioredoxin disulfide + H2O <=> GDP + Thioredoxin (R02019, EC 1.17.4.1). Catalysed by ribonucleoside-diphosphate reductase alpha chain: AArc1_0880, AArc1_1689; ribonucleoside-diphosphate reductase beta chain: AArc1_0879, AArc1_0969.
4. dGDP <=> dGTP. ATP + dGDP <=> ADP + dGTP (R01857, EC 2.7.4.6). Catalysed by nucleoside-diphosphate kinase: AArc1_1171.
5. New starting compound: CDP => dCDP. dCDP + Thioredoxin disulfide + H2O <=> Thioredoxin + CDP (R02024, EC 1.17.4.1). Catalysed by ribonucleoside-diphosphate reductase alpha chain: AArc1_0880, AArc1_1689; ribonucleoside-diphosphate reductase beta chain: AArc1_0879, AArc1_0969.
6. dCDP => dCTP. ATP + dCDP <=> ADP + dCTP (R02326, EC 2.7.4.6). Catalysed by nucleoside-diphosphate kinase: AArc1_1171.
7. New starting compound: UDP => dUDP. dUDP + Thioredoxin disulfide + H2O <=> Thioredoxin + UDP (R02018, EC 1.17.4.1). Catalysed by ribonucleoside-diphosphate reductase alpha chain: AArc1_0880, AArc1_1689; ribonucleoside-diphosphate reductase beta chain: AArc1_0879, AArc1_0969.
8. dUDP => dUTP. ATP + dUDP <=> ADP + dUTP (R02331, EC 2.7.4.6). Catalysed by nucleoside-diphosphate kinase: AArc1_1171.

Guanine ribonucleotide biosynthesis, IMP => GDP,GTP (module M00050, partly present)
1. IMP => Xanthosine 5'-phosphate. IMP + NAD+ + H2O <=> Xanthosine 5'-phosphate + NADH + H+ (R01130, EC 1.1.1.205). Catalysed by IMP dehydrogenase: AArc1_1528, AArc1_2324.
2. Xanthosine 5'-phosphate => GMP. ATP + Xanthosine 5'-phosphate + Ammonia <=> AMP + Diphosphate + GMP (R01230, EC 6.3.5.2). Catalysed by GMP synthase (glutamine-hydrolysing): AArc1_2468, AArc1_2955, AArc1_3219, AArc1_3506. Alternatively: ATP + Xanthosine 5'-phosphate + L-Glutamine + H2O <=> AMP + Diphosphate + GMP + L-Glutamate (R01231, EC 6.3.5.2). Catalysed by GMP synthase (glutamine-hydrolysing): AArc1_2468, AArc1_2955, AArc1_3219, AArc1_3506.
3. GMP <=> GDP. Reaction R00332. No gene is listed for this step.
4. GDP <=> GTP. ATP + GDP <=> ADP + GTP (R00330, EC 2.7.4.6). Catalysed by nucleoside-diphosphate kinase: AArc1_1171.

Further reactions
IMP => Inosine. IMP + H2O <=> Inosine + Orthophosphate (R01126, EC 3.1.3.5). Catalysed by 5'/3'-nucleotidase: AArc1_1908, AArc1_2726.
AMP => Adenosine. AMP + H2O <=> Adenosine + Orthophosphate (R00183, EC 3.1.3.5). Catalysed by 5'/3'-nucleotidase: AArc1_1908, AArc1_2726.
(S)-Allantoin <=> Allantoate. (S)-Allantoin + H2O <=> Allantoate (R02425, EC 3.5.2.5). Catalysed by allantoinase: AArc1_2388.
GMP => Guanosine. GMP + H2O <=> Guanosine + Orthophosphate (R01227, EC 3.1.3.5). Catalysed by 5'/3'-nucleotidase: AArc1_1908, AArc1_2726.
Guanosine <=> Guanine. Guanosine + Orthophosphate <=> Guanine + alpha-D-Ribose 1-phosphate (R02147, EC 2.4.2.15). Catalysed by guanosine phosphorylase: AArc1_3107.
D-Ribose 5-phosphate => 5-Phospho-alpha-D-ribose 1-diphosphate. ATP + D-Ribose 5-phosphate <=> AMP + 5-Phospho-alpha-D-ribose 1-diphosphate (R01049, EC 2.7.6.1). Catalysed by ribose-phosphate pyrophosphokinase: AArc1_0371.
1-(5'-Phosphoribosyl)-5-amino-4-imidazolecarboxamide <=> 5-Amino-4-imidazolecarboxyamide. 1-(5'-Phosphoribosyl)-5-amino-4-imidazolecarboxamide + Diphosphate <=> 5-Amino-4-imidazolecarboxyamide + 5-Phospho-alpha-D-ribose 1-diphosphate (R04378, EC 2.4.2.7). Catalysed by adenine phosphoribosyltransferase: AArc1_1651, AArc1_2619.
dAMP <=> dADP. ATP + dAMP <=> ADP + dADP (R01547, EC 2.7.4.3). Catalysed by adenylate kinase: AArc1_1315; adenylate kinase: AArc1_1440.
dAMP <=> Deoxyadenosine. dAMP + H2O <=> Deoxyadenosine + Orthophosphate (R02088, EC 3.1.3.5). Catalysed by 5'/3'-nucleotidase: AArc1_1908, AArc1_2726.
AMP <=> Adenine. AMP + Diphosphate <=> Adenine + 5-Phospho-alpha-D-ribose 1-diphosphate (R00190, EC 2.4.2.7). Catalysed by adenine phosphoribosyltransferase: AArc1_1651, AArc1_2619.
AMP => Adenine. AMP + Orthophosphate <=> Adenine + D-Ribose 1,5-bisphosphate (R10836, EC 2.4.2.57). Catalysed by AMP phosphorylase: AArc1_1083.
Xanthosine 5'-phosphate => Xanthosine. Xanthosine 5'-phosphate + H2O <=> Xanthosine + Orthophosphate (R02719, EC 3.1.3.5). Catalysed by 5'/3'-nucleotidase: AArc1_1908, AArc1_2726.
ADP => P1,P4-Bis(5'-adenosyl)tetraphosphate. ADP + ATP <=> Orthophosphate + P1,P4-Bis(5'-adenosyl)tetraphosphate (R00126, EC 2.7.7.53). Catalysed by ATP adenylyltransferase: AArc1_3117.
ATP => ADP. ATP + H2O <=> ADP + Orthophosphate (R00086, EC 3.6.1.15). Catalysed by nucleoside-triphosphatase: AArc1_0783.
ATP => 3',5'-Cyclic AMP. ATP <=> 3',5'-Cyclic AMP + Diphosphate (R00089, EC 4.6.1.1). Catalysed by adenylate cyclase, class 2: AArc1_1944.
dGTP => dGMP. dGTP + H2O <=> dGMP + Diphosphate (R01855, EC 3.6.1.-). Catalysed by XTP/dITP diphosphohydrolase: AArc1_0724.
dGMP <=> Deoxyguanosine. dGMP + H2O <=> Deoxyguanosine + Orthophosphate (R01968, EC 3.1.3.5). Catalysed by 5'/3'-nucleotidase: AArc1_1908, AArc1_2726.
N6-Succino-2-amino-2'-deoxyadenylate => dZMP. N6-Succino-2-amino-2'-deoxyadenylate <=> dZMP + Fumarate (R12851, EC 4.3.2.2). Catalysed by adenylosuccinate lyase: AArc1_2976.
dZDP => dZTP. dZDP + ATP <=> dZTP + ADP (R12853, EC 2.7.4.6). Catalysed by nucleoside-diphosphate kinase: AArc1_1171.
GTP => 3',5'-Cyclic GMP. GTP <=> 3',5'-Cyclic GMP + Diphosphate (R00434, EC 4.6.1.1). Catalysed by adenylate cyclase, class 2: AArc1_1944.
ITP => IDP. ITP + H2O <=> IDP + Orthophosphate (R00719, EC 3.6.1.73). Catalysed by inosine/xanthosine triphosphatase: AArc1_2805.
IDP <=> ITP. ATP + IDP <=> ADP + ITP (R00722, EC 2.7.4.6). Catalysed by nucleoside-diphosphate kinase: AArc1_1171.
ITP => IMP. ITP + H2O <=> IMP + Diphosphate (R00720, EC 3.6.1.66). Catalysed by XTP/dITP diphosphohydrolase: AArc1_0724.
ADP-ribose => D-Ribose 5-phosphate. ADP-ribose + H2O <=> AMP + D-Ribose 5-phosphate (R01054, EC 3.6.1.13, 3.6.1.-). Catalysed by ADP-ribose diphosphatase: AArc1_0172, AArc1_2901.
alpha-D-Ribose 1-phosphate <=> D-Ribose 5-phosphate (R01057, EC 5.4.2.2, 5.4.2.7). Catalysed by phosphomannomutase / phosphoglucomutase: AArc1_0373; phosphopentomutase: AArc1_1503.
XTP => Xanthosine 5'-phosphate. XTP + H2O <=> Xanthosine 5'-phosphate + Diphosphate (R02720, EC 3.6.1.66). Catalysed by XTP/dITP diphosphohydrolase: AArc1_0724.
dIDP <=> dITP. ATP + dIDP <=> ADP + dITP (R03530, EC 2.7.4.6). Catalysed by nucleoside-diphosphate kinase: AArc1_1171.
dITP => 2'-Deoxyinosine 5'-phosphate. dITP + H2O <=> 2'-Deoxyinosine 5'-phosphate + Diphosphate (R03531, EC 3.6.1.66). Catalysed by XTP/dITP diphosphohydrolase: AArc1_0724.
3'-AMP => Adenosine. 3'-AMP + H2O <=> Adenosine + Orthophosphate (R01562, EC 3.1.3.6). Catalysed by 5'/3'-nucleotidase: AArc1_1908, AArc1_2726.
Guanosine 3'-phosphate => Guanosine. Guanosine 3'-phosphate + H2O <=> Guanosine + Orthophosphate (R02148, EC 3.1.3.6). Catalysed by 5'/3'-nucleotidase: AArc1_1908, AArc1_2726.
Adenylyl sulfate => P1,P4-Bis(5'-adenosyl)tetraphosphate. Adenylyl sulfate + ATP <=> Sulfate + P1,P4-Bis(5'-adenosyl)tetraphosphate (R01618, EC 2.7.7.53). Catalysed by ATP adenylyltransferase: AArc1_3117.

Modules complete in this genome
De novo purine biosynthesis, PRPP + glutamine => IMP (M00048)
Adenine ribonucleotide biosynthesis, IMP => ADP,ATP (M00049)
Deoxyribonucleotide biosynthesis, ADP/GDP/CDP/UDP => dATP/dGTP/dCTP/dUTP (M00053)
PRPP biosynthesis, ribose-5P => PRPP (M00005)
Pentose bisphosphate pathway (nucleoside degradation), archaea, nucleoside/NMP => 3-PGA/glycerone phosphate (M00968)
